Penicillin and cephalosporin biosynthesis - Rhodococcus sp. p52
KEGG pathway rhq00311
Organism: Rhodococcus sp. p52 (Prokaryotes > Bacteria > Actinomycetota > Rhodococcus)
The steps and any description are KEGG's general ones. This genome's genes are matched to them by orthology.
Only part of this genome's gene assignments is listed here.
Class: Metabolism > Biosynthesis of other secondary metabolites

## Reactions
Penicillin => Penicilloic acid. Penicillin + H2O <=> Penicilloic acid (R06363, EC 3.5.2.6). Catalysed by beta-lactamase class A: IM25_10455, IM25_10465.
